Organism: Homo sapiens

Associated metabolites:
TG(14:1(9Z)/20:3(5Z,8Z,11Z)/22:4(7Z,10Z,13Z,16Z)); TG(14:1(9Z)/20:3(5Z,8Z,11Z)/22:5(4Z,7Z,10Z,13Z,16Z)); TG(14:1(9Z)/20:3(5Z,8Z,11Z)/18:3(9Z,12Z,15Z)); TG(14:1(9Z)/20:3(5Z,8Z,11Z)/18:4(6Z,9Z,12Z,15Z)); TG(14:1(9Z)/20:3(5Z,8Z,11Z)/20:4(8Z,11Z,14Z,17Z)); TG(14:1(9Z)/20:3(5Z,8Z,11Z)/20:5(5Z,8Z,11Z,14Z,17Z)); TG(14:1(9Z)/20:3(5Z,8Z,11Z)/22:5(7Z,10Z,13Z,16Z,19Z)); TG(14:1(9Z)/20:3(5Z,8Z,11Z)/22:6(4Z,7Z,10Z,13Z,16Z,19Z)); TG(14:1(9Z)/20:3(5Z,8Z,11Z)/O-18:0); TG(14:1(9Z)/22:1(13Z)/14:1(9Z)); TG(14:1(9Z)/22:1(13Z)/16:1(9Z)); TG(14:1(9Z)/22:1(13Z)/18:1(11Z)); TG(14:1(9Z)/22:1(13Z)/18:1(9Z)); TG(14:1(9Z)/22:1(13Z)/20:1(11Z)); TG(14:1(9Z)/22:1(13Z)/20:3(5Z,8Z,11Z)); TG(14:1(9Z)/22:1(13Z)/22:1(13Z)); TG(14:1(9Z)/22:1(13Z)/24:1(15Z)); TG(14:1(9Z)/22:1(13Z)/18:2(9Z,12Z)); TG(14:1(9Z)/22:1(13Z)/18:3(6Z,9Z,12Z)); TG(14:1(9Z)/22:1(13Z)/20:2n6); TG(14:1(9Z)/22:1(13Z)/20:3n6); TG(14:1(9Z)/22:1(13Z)/20:4(5Z,8Z,11Z,14Z)); TG(14:1(9Z)/22:1(13Z)/22:2(13Z,16Z)); TG(14:1(9Z)/22:1(13Z)/22:4(7Z,10Z,13Z,16Z)); TG(14:1(9Z)/22:1(13Z)/22:5(4Z,7Z,10Z,13Z,16Z)); TG(14:1(9Z)/22:1(13Z)/18:3(9Z,12Z,15Z)); TG(14:1(9Z)/22:1(13Z)/18:4(6Z,9Z,12Z,15Z)); TG(14:1(9Z)/22:1(13Z)/20:4(8Z,11Z,14Z,17Z)); TG(14:1(9Z)/22:1(13Z)/20:5(5Z,8Z,11Z,14Z,17Z)); TG(14:1(9Z)/22:1(13Z)/22:5(7Z,10Z,13Z,16Z,19Z)); TG(14:1(9Z)/22:1(13Z)/22:6(4Z,7Z,10Z,13Z,16Z,19Z)); TG(14:1(9Z)/22:1(13Z)/O-18:0); TG(14:1(9Z)/24:1(15Z)/14:1(9Z)); TG(14:1(9Z)/24:1(15Z)/16:1(9Z)); TG(14:1(9Z)/24:1(15Z)/18:1(11Z)); TG(14:1(9Z)/24:1(15Z)/18:1(9Z)); TG(14:1(9Z)/24:1(15Z)/20:1(11Z)); TG(14:1(9Z)/24:1(15Z)/20:3(5Z,8Z,11Z)); TG(14:1(9Z)/24:1(15Z)/22:1(13Z)); TG(14:1(9Z)/24:1(15Z)/24:1(15Z)); TG(14:1(9Z)/24:1(15Z)/18:2(9Z,12Z)); TG(14:1(9Z)/24:1(15Z)/18:3(6Z,9Z,12Z)); TG(14:1(9Z)/24:1(15Z)/20:2n6); TG(14:1(9Z)/24:1(15Z)/20:3n6); TG(14:1(9Z)/24:1(15Z)/20:4(5Z,8Z,11Z,14Z)); TG(14:1(9Z)/24:1(15Z)/22:2(13Z,16Z)); TG(14:1(9Z)/24:1(15Z)/22:4(7Z,10Z,13Z,16Z)); TG(14:1(9Z)/24:1(15Z)/22:5(4Z,7Z,10Z,13Z,16Z)); TG(14:1(9Z)/24:1(15Z)/18:3(9Z,12Z,15Z)); TG(14:1(9Z)/24:1(15Z)/18:4(6Z,9Z,12Z,15Z)); TG(14:1(9Z)/24:1(15Z)/20:4(8Z,11Z,14Z,17Z)); TG(14:1(9Z)/24:1(15Z)/20:5(5Z,8Z,11Z,14Z,17Z)); TG(14:1(9Z)/24:1(15Z)/22:5(7Z,10Z,13Z,16Z,19Z)); TG(14:1(9Z)/24:1(15Z)/22:6(4Z,7Z,10Z,13Z,16Z,19Z)); TG(14:1(9Z)/24:1(15Z)/O-18:0); TG(14:1(9Z)/18:2(9Z,12Z)/14:1(9Z)); TG(14:1(9Z)/18:2(9Z,12Z)/16:1(9Z)); TG(14:1(9Z)/18:2(9Z,12Z)/18:1(11Z)); TG(14:1(9Z)/18:2(9Z,12Z)/18:1(9Z)); TG(14:1(9Z)/18:2(9Z,12Z)/20:1(11Z)); TG(14:1(9Z)/18:2(9Z,12Z)/20:3(5Z,8Z,11Z)); TG(14:1(9Z)/18:2(9Z,12Z)/22:1(13Z)); TG(14:1(9Z)/18:2(9Z,12Z)/24:1(15Z)); TG(14:1(9Z)/18:2(9Z,12Z)/18:2(9Z,12Z)); TG(14:1(9Z)/18:2(9Z,12Z)/18:3(6Z,9Z,12Z)); TG(14:1(9Z)/18:2(9Z,12Z)/20:2n6); TG(14:1(9Z)/18:2(9Z,12Z)/20:3n6); TG(14:1(9Z)/18:2(9Z,12Z)/20:4(5Z,8Z,11Z,14Z)); TG(14:1(9Z)/18:2(9Z,12Z)/22:2(13Z,16Z)); TG(14:1(9Z)/18:2(9Z,12Z)/22:4(7Z,10Z,13Z,16Z)); TG(14:1(9Z)/18:2(9Z,12Z)/22:5(4Z,7Z,10Z,13Z,16Z)); TG(14:1(9Z)/18:2(9Z,12Z)/18:3(9Z,12Z,15Z)); TG(14:1(9Z)/18:2(9Z,12Z)/18:4(6Z,9Z,12Z,15Z)); TG(14:1(9Z)/18:2(9Z,12Z)/20:4(8Z,11Z,14Z,17Z)); TG(14:1(9Z)/18:2(9Z,12Z)/20:5(5Z,8Z,11Z,14Z,17Z)); TG(14:1(9Z)/18:2(9Z,12Z)/22:5(7Z,10Z,13Z,16Z,19Z)); TG(14:1(9Z)/18:2(9Z,12Z)/22:6(4Z,7Z,10Z,13Z,16Z,19Z)); TG(14:1(9Z)/18:2(9Z,12Z)/O-18:0); TG(14:1(9Z)/18:3(6Z,9Z,12Z)/14:1(9Z)); TG(14:1(9Z)/18:3(6Z,9Z,12Z)/16:1(9Z)); TG(14:1(9Z)/18:3(6Z,9Z,12Z)/18:1(11Z)); TG(14:1(9Z)/18:3(6Z,9Z,12Z)/18:1(9Z)); TG(14:1(9Z)/18:3(6Z,9Z,12Z)/20:1(11Z)); TG(14:1(9Z)/18:3(6Z,9Z,12Z)/20:3(5Z,8Z,11Z)); TG(14:1(9Z)/18:3(6Z,9Z,12Z)/22:1(13Z)); TG(14:1(9Z)/18:3(6Z,9Z,12Z)/24:1(15Z)); TG(14:1(9Z)/18:3(6Z,9Z,12Z)/18:2(9Z,12Z)); TG(14:1(9Z)/18:3(6Z,9Z,12Z)/18:3(6Z,9Z,12Z)); TG(14:1(9Z)/18:3(6Z,9Z,12Z)/20:2n6); TG(14:1(9Z)/18:3(6Z,9Z,12Z)/20:3n6); TG(14:1(9Z)/18:3(6Z,9Z,12Z)/20:4(5Z,8Z,11Z,14Z)); TG(14:1(9Z)/18:3(6Z,9Z,12Z)/22:2(13Z,16Z)); TG(14:1(9Z)/18:3(6Z,9Z,12Z)/22:4(7Z,10Z,13Z,16Z)); TG(14:1(9Z)/18:3(6Z,9Z,12Z)/22:5(4Z,7Z,10Z,13Z,16Z)); TG(14:1(9Z)/18:3(6Z,9Z,12Z)/18:3(9Z,12Z,15Z)); TG(14:1(9Z)/18:3(6Z,9Z,12Z)/18:4(6Z,9Z,12Z,15Z)); TG(14:1(9Z)/18:3(6Z,9Z,12Z)/20:4(8Z,11Z,14Z,17Z)); TG(14:1(9Z)/18:3(6Z,9Z,12Z)/20:5(5Z,8Z,11Z,14Z,17Z)); TG(14:1(9Z)/18:3(6Z,9Z,12Z)/22:5(7Z,10Z,13Z,16Z,19Z)); TG(14:1(9Z)/18:3(6Z,9Z,12Z)/22:6(4Z,7Z,10Z,13Z,16Z,19Z)); TG(14:1(9Z)/18:3(6Z,9Z,12Z)/O-18:0); TG(14:1(9Z)/20:2n6/14:1(9Z)); TG(14:1(9Z)/20:2n6/16:1(9Z)); TG(14:1(9Z)/20:2n6/18:1(11Z)); TG(14:1(9Z)/20:2n6/18:1(9Z)); TG(14:1(9Z)/20:2n6/20:1(11Z)); TG(14:1(9Z)/20:2n6/20:3(5Z,8Z,11Z)); TG(14:1(9Z)/20:2n6/22:1(13Z)); TG(14:1(9Z)/20:2n6/24:1(15Z)); TG(14:1(9Z)/20:2n6/18:2(9Z,12Z)); TG(14:1(9Z)/20:2n6/18:3(6Z,9Z,12Z)); TG(14:1(9Z)/20:2n6/20:2n6); TG(14:1(9Z)/20:2n6/20:3n6); TG(14:1(9Z)/20:2n6/20:4(5Z,8Z,11Z,14Z)); TG(14:1(9Z)/20:2n6/22:2(13Z,16Z)); TG(14:1(9Z)/20:2n6/22:4(7Z,10Z,13Z,16Z)); TG(14:1(9Z)/20:2n6/22:5(4Z,7Z,10Z,13Z,16Z)); TG(14:1(9Z)/20:2n6/18:3(9Z,12Z,15Z)); TG(14:1(9Z)/20:2n6/18:4(6Z,9Z,12Z,15Z)); TG(14:1(9Z)/20:2n6/20:4(8Z,11Z,14Z,17Z)); TG(14:1(9Z)/20:2n6/20:5(5Z,8Z,11Z,14Z,17Z)); TG(14:1(9Z)/20:2n6/22:5(7Z,10Z,13Z,16Z,19Z)); TG(14:1(9Z)/20:2n6/22:6(4Z,7Z,10Z,13Z,16Z,19Z)); TG(14:1(9Z)/20:2n6/O-18:0); TG(14:1(9Z)/20:3n6/14:1(9Z)); TG(14:1(9Z)/20:3n6/16:1(9Z)); TG(14:1(9Z)/20:3n6/18:1(11Z)); TG(14:1(9Z)/20:3n6/18:1(9Z)); TG(14:1(9Z)/20:3n6/20:1(11Z)); TG(14:1(9Z)/20:3n6/20:3(5Z,8Z,11Z)); TG(14:1(9Z)/20:3n6/22:1(13Z)); TG(14:1(9Z)/20:3n6/24:1(15Z)); TG(14:1(9Z)/20:3n6/18:2(9Z,12Z)); TG(14:1(9Z)/20:3n6/18:3(6Z,9Z,12Z)); TG(14:1(9Z)/20:3n6/20:2n6); TG(14:1(9Z)/20:3n6/20:3n6); TG(14:1(9Z)/20:3n6/20:4(5Z,8Z,11Z,14Z)); TG(14:1(9Z)/20:3n6/22:2(13Z,16Z)); TG(14:1(9Z)/20:3n6/22:4(7Z,10Z,13Z,16Z)); TG(14:1(9Z)/20:3n6/22:5(4Z,7Z,10Z,13Z,16Z)); TG(14:1(9Z)/20:3n6/18:3(9Z,12Z,15Z)); TG(14:1(9Z)/20:3n6/18:4(6Z,9Z,12Z,15Z)); TG(14:1(9Z)/20:3n6/20:4(8Z,11Z,14Z,17Z)); TG(14:1(9Z)/20:3n6/20:5(5Z,8Z,11Z,14Z,17Z)); TG(14:1(9Z)/20:3n6/22:5(7Z,10Z,13Z,16Z,19Z)); TG(14:1(9Z)/20:3n6/22:6(4Z,7Z,10Z,13Z,16Z,19Z)); TG(14:1(9Z)/20:3n6/O-18:0); TG(14:1(9Z)/20:4(5Z,8Z,11Z,14Z)/14:1(9Z)); TG(14:1(9Z)/20:4(5Z,8Z,11Z,14Z)/16:1(9Z)); TG(14:1(9Z)/20:4(5Z,8Z,11Z,14Z)/18:1(11Z)); TG(14:1(9Z)/20:4(5Z,8Z,11Z,14Z)/18:1(9Z)); TG(14:1(9Z)/20:4(5Z,8Z,11Z,14Z)/20:1(11Z)); TG(14:1(9Z)/20:4(5Z,8Z,11Z,14Z)/20:3(5Z,8Z,11Z)); TG(14:1(9Z)/20:4(5Z,8Z,11Z,14Z)/22:1(13Z)); TG(14:1(9Z)/20:4(5Z,8Z,11Z,14Z)/24:1(15Z)); TG(14:1(9Z)/20:4(5Z,8Z,11Z,14Z)/18:2(9Z,12Z)); TG(14:1(9Z)/20:4(5Z,8Z,11Z,14Z)/18:3(6Z,9Z,12Z)); TG(14:1(9Z)/20:4(5Z,8Z,11Z,14Z)/20:2n6); TG(14:1(9Z)/20:4(5Z,8Z,11Z,14Z)/20:3n6); TG(14:1(9Z)/20:4(5Z,8Z,11Z,14Z)/20:4(5Z,8Z,11Z,14Z)); TG(14:1(9Z)/20:4(5Z,8Z,11Z,14Z)/22:2(13Z,16Z)); TG(14:1(9Z)/20:4(5Z,8Z,11Z,14Z)/22:4(7Z,10Z,13Z,16Z)); TG(14:1(9Z)/20:4(5Z,8Z,11Z,14Z)/22:5(4Z,7Z,10Z,13Z,16Z)); TG(14:1(9Z)/20:4(5Z,8Z,11Z,14Z)/18:3(9Z,12Z,15Z)); TG(14:1(9Z)/20:4(5Z,8Z,11Z,14Z)/18:4(6Z,9Z,12Z,15Z)); TG(14:1(9Z)/20:4(5Z,8Z,11Z,14Z)/20:4(8Z,11Z,14Z,17Z)); TG(14:1(9Z)/20:4(5Z,8Z,11Z,14Z)/20:5(5Z,8Z,11Z,14Z,17Z)); TG(14:1(9Z)/20:4(5Z,8Z,11Z,14Z)/22:5(7Z,10Z,13Z,16Z,19Z)); TG(14:1(9Z)/20:4(5Z,8Z,11Z,14Z)/22:6(4Z,7Z,10Z,13Z,16Z,19Z)); TG(14:1(9Z)/20:4(5Z,8Z,11Z,14Z)/O-18:0); TG(14:1(9Z)/22:2(13Z,16Z)/14:1(9Z)); TG(14:1(9Z)/22:2(13Z,16Z)/16:1(9Z)); TG(14:1(9Z)/22:2(13Z,16Z)/18:1(11Z)); TG(14:1(9Z)/22:2(13Z,16Z)/18:1(9Z)); TG(14:1(9Z)/22:2(13Z,16Z)/20:1(11Z)); TG(14:1(9Z)/22:2(13Z,16Z)/20:3(5Z,8Z,11Z)); TG(14:1(9Z)/22:2(13Z,16Z)/22:1(13Z)); TG(14:1(9Z)/22:2(13Z,16Z)/24:1(15Z)); TG(14:1(9Z)/22:2(13Z,16Z)/18:2(9Z,12Z)); TG(14:1(9Z)/22:2(13Z,16Z)/18:3(6Z,9Z,12Z)); TG(14:1(9Z)/22:2(13Z,16Z)/20:2n6); TG(14:1(9Z)/22:2(13Z,16Z)/20:3n6); TG(14:1(9Z)/22:2(13Z,16Z)/20:4(5Z,8Z,11Z,14Z)); TG(14:1(9Z)/22:2(13Z,16Z)/22:2(13Z,16Z)); TG(14:1(9Z)/22:2(13Z,16Z)/22:4(7Z,10Z,13Z,16Z)); TG(14:1(9Z)/22:2(13Z,16Z)/22:5(4Z,7Z,10Z,13Z,16Z)); TG(14:1(9Z)/22:2(13Z,16Z)/18:3(9Z,12Z,15Z)); TG(14:1(9Z)/22:2(13Z,16Z)/18:4(6Z,9Z,12Z,15Z)); TG(14:1(9Z)/22:2(13Z,16Z)/20:4(8Z,11Z,14Z,17Z)); TG(14:1(9Z)/22:2(13Z,16Z)/20:5(5Z,8Z,11Z,14Z,17Z)); TG(14:1(9Z)/22:2(13Z,16Z)/22:5(7Z,10Z,13Z,16Z,19Z)); TG(14:1(9Z)/22:2(13Z,16Z)/22:6(4Z,7Z,10Z,13Z,16Z,19Z)); TG(14:1(9Z)/22:2(13Z,16Z)/O-18:0); TG(14:1(9Z)/22:4(7Z,10Z,13Z,16Z)/14:1(9Z)); TG(14:1(9Z)/22:4(7Z,10Z,13Z,16Z)/16:1(9Z)); TG(14:1(9Z)/22:4(7Z,10Z,13Z,16Z)/18:1(11Z)); TG(14:1(9Z)/22:4(7Z,10Z,13Z,16Z)/18:1(9Z)); TG(14:1(9Z)/22:4(7Z,10Z,13Z,16Z)/20:1(11Z)); TG(14:1(9Z)/22:4(7Z,10Z,13Z,16Z)/20:3(5Z,8Z,11Z)); TG(14:1(9Z)/22:4(7Z,10Z,13Z,16Z)/22:1(13Z)); TG(14:1(9Z)/22:4(7Z,10Z,13Z,16Z)/24:1(15Z)); TG(14:1(9Z)/22:4(7Z,10Z,13Z,16Z)/18:2(9Z,12Z)); TG(14:1(9Z)/22:4(7Z,10Z,13Z,16Z)/18:3(6Z,9Z,12Z)); TG(14:1(9Z)/22:4(7Z,10Z,13Z,16Z)/20:2n6); TG(14:1(9Z)/22:4(7Z,10Z,13Z,16Z)/20:3n6); TG(14:1(9Z)/22:4(7Z,10Z,13Z,16Z)/20:4(5Z,8Z,11Z,14Z)); TG(14:1(9Z)/22:4(7Z,10Z,13Z,16Z)/22:2(13Z,16Z)); TG(14:1(9Z)/22:4(7Z,10Z,13Z,16Z)/22:4(7Z,10Z,13Z,16Z)); TG(14:1(9Z)/22:4(7Z,10Z,13Z,16Z)/22:5(4Z,7Z,10Z,13Z,16Z)); TG(14:1(9Z)/22:4(7Z,10Z,13Z,16Z)/18:3(9Z,12Z,15Z)); TG(14:1(9Z)/22:4(7Z,10Z,13Z,16Z)/18:4(6Z,9Z,12Z,15Z)); TG(14:1(9Z)/22:4(7Z,10Z,13Z,16Z)/20:4(8Z,11Z,14Z,17Z)); TG(14:1(9Z)/22:4(7Z,10Z,13Z,16Z)/20:5(5Z,8Z,11Z,14Z,17Z)); TG(14:1(9Z)/22:4(7Z,10Z,13Z,16Z)/22:5(7Z,10Z,13Z,16Z,19Z)); TG(14:1(9Z)/22:4(7Z,10Z,13Z,16Z)/22:6(4Z,7Z,10Z,13Z,16Z,19Z)); TG(14:1(9Z)/22:4(7Z,10Z,13Z,16Z)/O-18:0); TG(14:1(9Z)/22:5(4Z,7Z,10Z,13Z,16Z)/14:1(9Z)); TG(14:1(9Z)/22:5(4Z,7Z,10Z,13Z,16Z)/16:1(9Z)); TG(14:1(9Z)/22:5(4Z,7Z,10Z,13Z,16Z)/18:1(11Z)); TG(14:1(9Z)/22:5(4Z,7Z,10Z,13Z,16Z)/18:1(9Z)); TG(14:1(9Z)/22:5(4Z,7Z,10Z,13Z,16Z)/20:1(11Z)); TG(14:1(9Z)/22:5(4Z,7Z,10Z,13Z,16Z)/20:3(5Z,8Z,11Z)); TG(14:1(9Z)/22:5(4Z,7Z,10Z,13Z,16Z)/22:1(13Z)); TG(14:1(9Z)/22:5(4Z,7Z,10Z,13Z,16Z)/24:1(15Z)); TG(14:1(9Z)/22:5(4Z,7Z,10Z,13Z,16Z)/18:2(9Z,12Z)); TG(14:1(9Z)/22:5(4Z,7Z,10Z,13Z,16Z)/18:3(6Z,9Z,12Z)); TG(14:1(9Z)/22:5(4Z,7Z,10Z,13Z,16Z)/20:2n6); TG(14:1(9Z)/22:5(4Z,7Z,10Z,13Z,16Z)/20:3n6); TG(14:1(9Z)/22:5(4Z,7Z,10Z,13Z,16Z)/20:4(5Z,8Z,11Z,14Z)); TG(14:1(9Z)/22:5(4Z,7Z,10Z,13Z,16Z)/22:2(13Z,16Z)); TG(14:1(9Z)/22:5(4Z,7Z,10Z,13Z,16Z)/22:4(7Z,10Z,13Z,16Z)); TG(14:1(9Z)/22:5(4Z,7Z,10Z,13Z,16Z)/22:5(4Z,7Z,10Z,13Z,16Z)); TG(14:1(9Z)/22:5(4Z,7Z,10Z,13Z,16Z)/18:3(9Z,12Z,15Z)); TG(14:1(9Z)/22:5(4Z,7Z,10Z,13Z,16Z)/18:4(6Z,9Z,12Z,15Z)); TG(14:1(9Z)/22:5(4Z,7Z,10Z,13Z,16Z)/20:4(8Z,11Z,14Z,17Z)); TG(14:1(9Z)/22:5(4Z,7Z,10Z,13Z,16Z)/20:5(5Z,8Z,11Z,14Z,17Z)); TG(14:1(9Z)/22:5(4Z,7Z,10Z,13Z,16Z)/22:5(7Z,10Z,13Z,16Z,19Z)); TG(14:1(9Z)/22:5(4Z,7Z,10Z,13Z,16Z)/22:6(4Z,7Z,10Z,13Z,16Z,19Z)); TG(14:1(9Z)/22:5(4Z,7Z,10Z,13Z,16Z)/O-18:0); TG(14:1(9Z)/18:3(9Z,12Z,15Z)/14:1(9Z)); TG(14:1(9Z)/18:3(9Z,12Z,15Z)/16:1(9Z)); TG(14:1(9Z)/18:3(9Z,12Z,15Z)/18:1(11Z)); TG(14:1(9Z)/18:3(9Z,12Z,15Z)/18:1(9Z)); TG(14:1(9Z)/18:3(9Z,12Z,15Z)/20:1(11Z)); TG(14:1(9Z)/18:3(9Z,12Z,15Z)/20:3(5Z,8Z,11Z)); TG(14:1(9Z)/18:3(9Z,12Z,15Z)/22:1(13Z)); TG(14:1(9Z)/18:3(9Z,12Z,15Z)/24:1(15Z)); TG(14:1(9Z)/18:3(9Z,12Z,15Z)/18:2(9Z,12Z)); TG(14:1(9Z)/18:3(9Z,12Z,15Z)/18:3(6Z,9Z,12Z)); TG(14:1(9Z)/18:3(9Z,12Z,15Z)/20:2n6); TG(14:1(9Z)/18:3(9Z,12Z,15Z)/20:3n6); TG(14:1(9Z)/18:3(9Z,12Z,15Z)/20:4(5Z,8Z,11Z,14Z)); TG(14:1(9Z)/18:3(9Z,12Z,15Z)/22:2(13Z,16Z)); TG(14:1(9Z)/18:3(9Z,12Z,15Z)/22:4(7Z,10Z,13Z,16Z)); TG(14:1(9Z)/18:3(9Z,12Z,15Z)/22:5(4Z,7Z,10Z,13Z,16Z)); TG(14:1(9Z)/18:3(9Z,12Z,15Z)/18:3(9Z,12Z,15Z)); TG(14:1(9Z)/18:3(9Z,12Z,15Z)/18:4(6Z,9Z,12Z,15Z)); TG(14:1(9Z)/18:3(9Z,12Z,15Z)/20:4(8Z,11Z,14Z,17Z)); TG(14:1(9Z)/18:3(9Z,12Z,15Z)/20:5(5Z,8Z,11Z,14Z,17Z)); TG(14:1(9Z)/18:3(9Z,12Z,15Z)/22:5(7Z,10Z,13Z,16Z,19Z)); TG(14:1(9Z)/18:3(9Z,12Z,15Z)/22:6(4Z,7Z,10Z,13Z,16Z,19Z)); TG(14:1(9Z)/18:3(9Z,12Z,15Z)/O-18:0); TG(14:1(9Z)/18:4(6Z,9Z,12Z,15Z)/14:1(9Z)); TG(14:1(9Z)/18:4(6Z,9Z,12Z,15Z)/16:1(9Z)); TG(14:1(9Z)/18:4(6Z,9Z,12Z,15Z)/18:1(11Z)); TG(14:1(9Z)/18:4(6Z,9Z,12Z,15Z)/18:1(9Z)); TG(14:1(9Z)/18:4(6Z,9Z,12Z,15Z)/20:1(11Z)); TG(14:1(9Z)/18:4(6Z,9Z,12Z,15Z)/20:3(5Z,8Z,11Z)); TG(14:1(9Z)/18:4(6Z,9Z,12Z,15Z)/22:1(13Z)); TG(14:1(9Z)/18:4(6Z,9Z,12Z,15Z)/24:1(15Z)); TG(14:1(9Z)/18:4(6Z,9Z,12Z,15Z)/18:2(9Z,12Z)); TG(14:1(9Z)/18:4(6Z,9Z,12Z,15Z)/18:3(6Z,9Z,12Z)); TG(14:1(9Z)/18:4(6Z,9Z,12Z,15Z)/20:2n6); TG(14:1(9Z)/18:4(6Z,9Z,12Z,15Z)/20:3n6); TG(14:1(9Z)/18:4(6Z,9Z,12Z,15Z)/20:4(5Z,8Z,11Z,14Z)); TG(14:1(9Z)/18:4(6Z,9Z,12Z,15Z)/22:2(13Z,16Z)); TG(14:1(9Z)/18:4(6Z,9Z,12Z,15Z)/22:4(7Z,10Z,13Z,16Z)); TG(14:1(9Z)/18:4(6Z,9Z,12Z,15Z)/22:5(4Z,7Z,10Z,13Z,16Z)); TG(14:1(9Z)/18:4(6Z,9Z,12Z,15Z)/18:3(9Z,12Z,15Z)); TG(14:1(9Z)/18:4(6Z,9Z,12Z,15Z)/18:4(6Z,9Z,12Z,15Z)); TG(14:1(9Z)/18:4(6Z,9Z,12Z,15Z)/20:4(8Z,11Z,14Z,17Z)); TG(14:1(9Z)/18:4(6Z,9Z,12Z,15Z)/20:5(5Z,8Z,11Z,14Z,17Z)); TG(14:1(9Z)/18:4(6Z,9Z,12Z,15Z)/22:5(7Z,10Z,13Z,16Z,19Z)); TG(14:1(9Z)/18:4(6Z,9Z,12Z,15Z)/22:6(4Z,7Z,10Z,13Z,16Z,19Z)); TG(14:1(9Z)/18:4(6Z,9Z,12Z,15Z)/O-18:0); TG(14:1(9Z)/20:4(8Z,11Z,14Z,17Z)/14:1(9Z)); TG(14:1(9Z)/20:4(8Z,11Z,14Z,17Z)/16:1(9Z)); TG(14:1(9Z)/20:4(8Z,11Z,14Z,17Z)/18:1(11Z)); TG(14:1(9Z)/20:4(8Z,11Z,14Z,17Z)/18:1(9Z)); TG(14:1(9Z)/20:4(8Z,11Z,14Z,17Z)/20:1(11Z)); TG(14:1(9Z)/20:4(8Z,11Z,14Z,17Z)/20:3(5Z,8Z,11Z)); TG(14:1(9Z)/20:4(8Z,11Z,14Z,17Z)/22:1(13Z)); TG(14:1(9Z)/20:4(8Z,11Z,14Z,17Z)/24:1(15Z)); TG(14:1(9Z)/20:4(8Z,11Z,14Z,17Z)/18:2(9Z,12Z)); TG(14:1(9Z)/20:4(8Z,11Z,14Z,17Z)/18:3(6Z,9Z,12Z)); TG(14:1(9Z)/20:4(8Z,11Z,14Z,17Z)/20:2n6); TG(14:1(9Z)/20:4(8Z,11Z,14Z,17Z)/20:3n6); TG(14:1(9Z)/20:4(8Z,11Z,14Z,17Z)/20:4(5Z,8Z,11Z,14Z)); TG(14:1(9Z)/20:4(8Z,11Z,14Z,17Z)/22:2(13Z,16Z)); TG(14:1(9Z)/20:4(8Z,11Z,14Z,17Z)/22:4(7Z,10Z,13Z,16Z)); TG(14:1(9Z)/20:4(8Z,11Z,14Z,17Z)/22:5(4Z,7Z,10Z,13Z,16Z)); TG(14:1(9Z)/20:4(8Z,11Z,14Z,17Z)/18:3(9Z,12Z,15Z)); TG(14:1(9Z)/20:4(8Z,11Z,14Z,17Z)/18:4(6Z,9Z,12Z,15Z)); TG(14:1(9Z)/20:4(8Z,11Z,14Z,17Z)/20:4(8Z,11Z,14Z,17Z)); TG(14:1(9Z)/20:4(8Z,11Z,14Z,17Z)/20:5(5Z,8Z,11Z,14Z,17Z)); TG(14:1(9Z)/20:4(8Z,11Z,14Z,17Z)/22:5(7Z,10Z,13Z,16Z,19Z)); TG(14:1(9Z)/20:4(8Z,11Z,14Z,17Z)/22:6(4Z,7Z,10Z,13Z,16Z,19Z)); TG(14:1(9Z)/20:4(8Z,11Z,14Z,17Z)/O-18:0); TG(14:1(9Z)/20:5(5Z,8Z,11Z,14Z,17Z)/14:1(9Z)); TG(14:1(9Z)/20:5(5Z,8Z,11Z,14Z,17Z)/16:1(9Z)); TG(14:1(9Z)/20:5(5Z,8Z,11Z,14Z,17Z)/18:1(11Z)); TG(14:1(9Z)/20:5(5Z,8Z,11Z,14Z,17Z)/18:1(9Z)); TG(14:1(9Z)/20:5(5Z,8Z,11Z,14Z,17Z)/20:1(11Z)); TG(14:1(9Z)/20:5(5Z,8Z,11Z,14Z,17Z)/20:3(5Z,8Z,11Z)); TG(14:1(9Z)/20:5(5Z,8Z,11Z,14Z,17Z)/22:1(13Z)); TG(14:1(9Z)/20:5(5Z,8Z,11Z,14Z,17Z)/24:1(15Z)); TG(14:1(9Z)/20:5(5Z,8Z,11Z,14Z,17Z)/18:2(9Z,12Z)); TG(14:1(9Z)/20:5(5Z,8Z,11Z,14Z,17Z)/18:3(6Z,9Z,12Z)); TG(14:1(9Z)/20:5(5Z,8Z,11Z,14Z,17Z)/20:2n6); TG(14:1(9Z)/20:5(5Z,8Z,11Z,14Z,17Z)/20:3n6); TG(14:1(9Z)/20:5(5Z,8Z,11Z,14Z,17Z)/20:4(5Z,8Z,11Z,14Z)); TG(14:1(9Z)/20:5(5Z,8Z,11Z,14Z,17Z)/22:2(13Z,16Z)); TG(14:1(9Z)/20:5(5Z,8Z,11Z,14Z,17Z)/22:4(7Z,10Z,13Z,16Z)); TG(14:1(9Z)/20:5(5Z,8Z,11Z,14Z,17Z)/22:5(4Z,7Z,10Z,13Z,16Z)); TG(14:1(9Z)/20:5(5Z,8Z,11Z,14Z,17Z)/18:3(9Z,12Z,15Z)); TG(14:1(9Z)/20:5(5Z,8Z,11Z,14Z,17Z)/18:4(6Z,9Z,12Z,15Z)); TG(14:1(9Z)/20:5(5Z,8Z,11Z,14Z,17Z)/20:4(8Z,11Z,14Z,17Z)); TG(14:1(9Z)/20:5(5Z,8Z,11Z,14Z,17Z)/20:5(5Z,8Z,11Z,14Z,17Z)); TG(14:1(9Z)/20:5(5Z,8Z,11Z,14Z,17Z)/22:5(7Z,10Z,13Z,16Z,19Z)); TG(14:1(9Z)/20:5(5Z,8Z,11Z,14Z,17Z)/22:6(4Z,7Z,10Z,13Z,16Z,19Z)); TG(14:1(9Z)/20:5(5Z,8Z,11Z,14Z,17Z)/O-18:0); TG(14:1(9Z)/22:5(7Z,10Z,13Z,16Z,19Z)/14:1(9Z)); TG(14:1(9Z)/22:5(7Z,10Z,13Z,16Z,19Z)/16:1(9Z)); TG(14:1(9Z)/22:5(7Z,10Z,13Z,16Z,19Z)/18:1(11Z)); TG(14:1(9Z)/22:5(7Z,10Z,13Z,16Z,19Z)/18:1(9Z)); TG(14:1(9Z)/22:5(7Z,10Z,13Z,16Z,19Z)/20:1(11Z)); TG(14:1(9Z)/22:5(7Z,10Z,13Z,16Z,19Z)/20:3(5Z,8Z,11Z)); TG(14:1(9Z)/22:5(7Z,10Z,13Z,16Z,19Z)/22:1(13Z)); TG(14:1(9Z)/22:5(7Z,10Z,13Z,16Z,19Z)/24:1(15Z)); TG(14:1(9Z)/22:5(7Z,10Z,13Z,16Z,19Z)/18:2(9Z,12Z)); TG(14:1(9Z)/22:5(7Z,10Z,13Z,16Z,19Z)/18:3(6Z,9Z,12Z)); TG(14:1(9Z)/22:5(7Z,10Z,13Z,16Z,19Z)/20:2n6); TG(14:1(9Z)/22:5(7Z,10Z,13Z,16Z,19Z)/20:3n6); TG(14:1(9Z)/22:5(7Z,10Z,13Z,16Z,19Z)/20:4(5Z,8Z,11Z,14Z)); TG(14:1(9Z)/22:5(7Z,10Z,13Z,16Z,19Z)/22:2(13Z,16Z)); TG(14:1(9Z)/22:5(7Z,10Z,13Z,16Z,19Z)/22:4(7Z,10Z,13Z,16Z)); TG(14:1(9Z)/22:5(7Z,10Z,13Z,16Z,19Z)/22:5(4Z,7Z,10Z,13Z,16Z)); TG(14:1(9Z)/22:5(7Z,10Z,13Z,16Z,19Z)/18:3(9Z,12Z,15Z)); TG(14:1(9Z)/22:5(7Z,10Z,13Z,16Z,19Z)/18:4(6Z,9Z,12Z,15Z)); TG(14:1(9Z)/22:5(7Z,10Z,13Z,16Z,19Z)/20:4(8Z,11Z,14Z,17Z)); TG(14:1(9Z)/22:5(7Z,10Z,13Z,16Z,19Z)/20:5(5Z,8Z,11Z,14Z,17Z)); TG(14:1(9Z)/22:5(7Z,10Z,13Z,16Z,19Z)/22:5(7Z,10Z,13Z,16Z,19Z)); TG(14:1(9Z)/22:5(7Z,10Z,13Z,16Z,19Z)/22:6(4Z,7Z,10Z,13Z,16Z,19Z)); TG(14:1(9Z)/22:5(7Z,10Z,13Z,16Z,19Z)/O-18:0); TG(14:1(9Z)/22:6(4Z,7Z,10Z,13Z,16Z,19Z)/14:1(9Z)); TG(14:1(9Z)/22:6(4Z,7Z,10Z,13Z,16Z,19Z)/16:1(9Z)); TG(14:1(9Z)/22:6(4Z,7Z,10Z,13Z,16Z,19Z)/18:1(11Z)); TG(14:1(9Z)/22:6(4Z,7Z,10Z,13Z,16Z,19Z)/18:1(9Z)); TG(14:1(9Z)/22:6(4Z,7Z,10Z,13Z,16Z,19Z)/20:1(11Z)); TG(14:1(9Z)/22:6(4Z,7Z,10Z,13Z,16Z,19Z)/20:3(5Z,8Z,11Z)); TG(14:1(9Z)/22:6(4Z,7Z,10Z,13Z,16Z,19Z)/22:1(13Z)); TG(14:1(9Z)/22:6(4Z,7Z,10Z,13Z,16Z,19Z)/24:1(15Z)); TG(14:1(9Z)/22:6(4Z,7Z,10Z,13Z,16Z,19Z)/18:2(9Z,12Z)); TG(14:1(9Z)/22:6(4Z,7Z,10Z,13Z,16Z,19Z)/18:3(6Z,9Z,12Z)); TG(14:1(9Z)/22:6(4Z,7Z,10Z,13Z,16Z,19Z)/20:2n6); TG(14:1(9Z)/22:6(4Z,7Z,10Z,13Z,16Z,19Z)/20:3n6); TG(14:1(9Z)/22:6(4Z,7Z,10Z,13Z,16Z,19Z)/20:4(5Z,8Z,11Z,14Z)); TG(14:1(9Z)/22:6(4Z,7Z,10Z,13Z,16Z,19Z)/22:2(13Z,16Z)); TG(14:1(9Z)/22:6(4Z,7Z,10Z,13Z,16Z,19Z)/22:4(7Z,10Z,13Z,16Z)); TG(14:1(9Z)/22:6(4Z,7Z,10Z,13Z,16Z,19Z)/22:5(4Z,7Z,10Z,13Z,16Z)); TG(14:1(9Z)/22:6(4Z,7Z,10Z,13Z,16Z,19Z)/18:3(9Z,12Z,15Z)); TG(14:1(9Z)/22:6(4Z,7Z,10Z,13Z,16Z,19Z)/18:4(6Z,9Z,12Z,15Z)); TG(14:1(9Z)/22:6(4Z,7Z,10Z,13Z,16Z,19Z)/20:4(8Z,11Z,14Z,17Z)); TG(14:1(9Z)/22:6(4Z,7Z,10Z,13Z,16Z,19Z)/20:5(5Z,8Z,11Z,14Z,17Z)); TG(14:1(9Z)/22:6(4Z,7Z,10Z,13Z,16Z,19Z)/22:5(7Z,10Z,13Z,16Z,19Z)); TG(14:1(9Z)/22:6(4Z,7Z,10Z,13Z,16Z,19Z)/22:6(4Z,7Z,10Z,13Z,16Z,19Z)); TG(14:1(9Z)/22:6(4Z,7Z,10Z,13Z,16Z,19Z)/O-18:0); TG(14:1(9Z)/O-18:0/14:1(9Z)); TG(14:1(9Z)/O-18:0/16:1(9Z)); TG(14:1(9Z)/O-18:0/18:1(11Z)); TG(14:1(9Z)/O-18:0/18:1(9Z)); TG(14:1(9Z)/O-18:0/20:1(11Z)); TG(14:1(9Z)/O-18:0/20:3(5Z,8Z,11Z)); TG(14:1(9Z)/O-18:0/22:1(13Z)); TG(14:1(9Z)/O-18:0/24:1(15Z)); TG(14:1(9Z)/O-18:0/18:2(9Z,12Z)); TG(14:1(9Z)/O-18:0/18:3(6Z,9Z,12Z)); TG(14:1(9Z)/O-18:0/20:2n6); TG(14:1(9Z)/O-18:0/20:3n6); TG(14:1(9Z)/O-18:0/20:4(5Z,8Z,11Z,14Z)); TG(14:1(9Z)/O-18:0/22:2(13Z,16Z)); TG(14:1(9Z)/O-18:0/22:4(7Z,10Z,13Z,16Z)); TG(14:1(9Z)/O-18:0/22:5(4Z,7Z,10Z,13Z,16Z)); TG(14:1(9Z)/O-18:0/18:3(9Z,12Z,15Z)); TG(14:1(9Z)/O-18:0/18:4(6Z,9Z,12Z,15Z)); TG(14:1(9Z)/O-18:0/20:4(8Z,11Z,14Z,17Z)); TG(14:1(9Z)/O-18:0/20:5(5Z,8Z,11Z,14Z,17Z)); TG(14:1(9Z)/O-18:0/22:5(7Z,10Z,13Z,16Z,19Z)); TG(14:1(9Z)/O-18:0/22:6(4Z,7Z,10Z,13Z,16Z,19Z)); TG(16:1(9Z)/14:0/20:1(11Z)); TG(16:1(9Z)/14:0/20:3(5Z,8Z,11Z)); TG(16:1(9Z)/14:0/22:1(13Z)); TG(16:1(9Z)/14:0/24:1(15Z)); TG(16:1(9Z)/14:0/18:3(6Z,9Z,12Z)); TG(16:1(9Z)/14:0/20:2n6); TG(16:1(9Z)/14:0/20:3n6); TG(16:1(9Z)/14:0/20:4(5Z,8Z,11Z,14Z)); TG(16:1(9Z)/14:0/22:2(13Z,16Z)); TG(16:1(9Z)/14:0/22:4(7Z,10Z,13Z,16Z)); TG(16:1(9Z)/14:0/22:5(4Z,7Z,10Z,13Z,16Z)); TG(16:1(9Z)/14:0/18:3(9Z,12Z,15Z)); TG(16:1(9Z)/14:0/18:4(6Z,9Z,12Z,15Z)); TG(16:1(9Z)/14:0/20:4(8Z,11Z,14Z,17Z)); TG(16:1(9Z)/14:0/20:5(5Z,8Z,11Z,14Z,17Z)); TG(16:1(9Z)/14:0/22:5(7Z,10Z,13Z,16Z,19Z)); TG(16:1(9Z)/14:0/22:6(4Z,7Z,10Z,13Z,16Z,19Z)); TG(16:1(9Z)/14:0/O-18:0); TG(16:1(9Z)/15:0/16:1(9Z)); TG(16:1(9Z)/15:0/18:1(11Z)); TG(16:1(9Z)/15:0/18:1(9Z)); TG(16:1(9Z)/15:0/20:1(11Z)); TG(16:1(9Z)/15:0/20:3(5Z,8Z,11Z)); TG(16:1(9Z)/15:0/22:1(13Z)); TG(16:1(9Z)/15:0/24:1(15Z)); TG(16:1(9Z)/15:0/18:2(9Z,12Z)); TG(16:1(9Z)/15:0/18:3(6Z,9Z,12Z)); TG(16:1(9Z)/15:0/20:2n6); TG(16:1(9Z)/15:0/20:3n6); TG(16:1(9Z)/15:0/20:4(5Z,8Z,11Z,14Z)); TG(16:1(9Z)/15:0/22:2(13Z,16Z)); TG(16:1(9Z)/15:0/22:4(7Z,10Z,13Z,16Z)); TG(16:1(9Z)/15:0/22:5(4Z,7Z,10Z,13Z,16Z)); TG(16:1(9Z)/15:0/18:3(9Z,12Z,15Z)); TG(16:1(9Z)/15:0/18:4(6Z,9Z,12Z,15Z)); TG(16:1(9Z)/15:0/20:4(8Z,11Z,14Z,17Z)); TG(16:1(9Z)/15:0/20:5(5Z,8Z,11Z,14Z,17Z)); TG(16:1(9Z)/15:0/22:5(7Z,10Z,13Z,16Z,19Z)); TG(16:1(9Z)/15:0/22:6(4Z,7Z,10Z,13Z,16Z,19Z)); TG(16:1(9Z)/15:0/O-18:0); TG(16:1(9Z)/16:0/16:1(9Z)); TG(16:1(9Z)/16:0/18:1(9Z)); TG(16:1(9Z)/16:0/20:1(11Z)); TG(16:1(9Z)/16:0/20:3(5Z,8Z,11Z)); TG(16:1(9Z)/16:0/22:1(13Z)); TG(16:1(9Z)/16:0/24:1(15Z)); TG(16:1(9Z)/16:0/18:2(9Z,12Z)); TG(16:1(9Z)/16:0/18:3(6Z,9Z,12Z)); TG(16:1(9Z)/16:0/20:2n6); TG(16:1(9Z)/16:0/20:3n6); TG(16:1(9Z)/16:0/20:4(5Z,8Z,11Z,14Z)); TG(16:1(9Z)/16:0/22:2(13Z,16Z)); TG(16:1(9Z)/16:0/22:4(7Z,10Z,13Z,16Z)); TG(16:1(9Z)/16:0/22:5(4Z,7Z,10Z,13Z,16Z)); TG(16:1(9Z)/16:0/18:4(6Z,9Z,12Z,15Z)); TG(16:1(9Z)/16:0/20:4(8Z,11Z,14Z,17Z)); TG(16:1(9Z)/16:0/20:5(5Z,8Z,11Z,14Z,17Z)); TG(16:1(9Z)/16:0/22:5(7Z,10Z,13Z,16Z,19Z)); TG(16:1(9Z)/16:0/22:6(4Z,7Z,10Z,13Z,16Z,19Z)); TG(16:1(9Z)/16:0/O-18:0); TG(16:1(9Z)/18:0/16:1(9Z)); TG(16:1(9Z)/18:0/20:3(5Z,8Z,11Z)); TG(16:1(9Z)/18:0/22:1(13Z)); TG(16:1(9Z)/18:0/24:1(15Z)); TG(16:1(9Z)/18:0/18:3(6Z,9Z,12Z)); TG(16:1(9Z)/18:0/20:2n6); TG(16:1(9Z)/18:0/20:3n6); TG(16:1(9Z)/18:0/22:2(13Z,16Z)); TG(16:1(9Z)/18:0/22:4(7Z,10Z,13Z,16Z)); TG(16:1(9Z)/18:0/22:5(4Z,7Z,10Z,13Z,16Z)); TG(16:1(9Z)/18:0/18:3(9Z,12Z,15Z)); TG(16:1(9Z)/18:0/18:4(6Z,9Z,12Z,15Z)); TG(16:1(9Z)/18:0/20:4(8Z,11Z,14Z,17Z)); TG(16:1(9Z)/18:0/20:5(5Z,8Z,11Z,14Z,17Z)); TG(16:1(9Z)/18:0/22:5(7Z,10Z,13Z,16Z,19Z)); TG(16:1(9Z)/18:0/22:6(4Z,7Z,10Z,13Z,16Z,19Z)); TG(16:1(9Z)/18:0/O-18:0); TG(16:1(9Z)/20:0/16:1(9Z)); TG(16:1(9Z)/20:0/18:1(11Z)); TG(16:1(9Z)/20:0/18:1(9Z)); TG(16:1(9Z)/20:0/20:3(5Z,8Z,11Z)); TG(16:1(9Z)/20:0/22:1(13Z)); TG(16:1(9Z)/20:0/24:1(15Z)); TG(16:1(9Z)/20:0/18:2(9Z,12Z)); TG(16:1(9Z)/20:0/18:3(6Z,9Z,12Z)); TG(16:1(9Z)/20:0/20:2n6); TG(16:1(9Z)/20:0/20:3n6); TG(16:1(9Z)/20:0/22:2(13Z,16Z)); TG(16:1(9Z)/20:0/22:4(7Z,10Z,13Z,16Z)); TG(16:1(9Z)/20:0/22:5(4Z,7Z,10Z,13Z,16Z)); TG(16:1(9Z)/20:0/18:3(9Z,12Z,15Z)); TG(16:1(9Z)/20:0/18:4(6Z,9Z,12Z,15Z)); TG(16:1(9Z)/20:0/20:4(8Z,11Z,14Z,17Z)); TG(16:1(9Z)/20:0/20:5(5Z,8Z,11Z,14Z,17Z)); TG(16:1(9Z)/20:0/22:5(7Z,10Z,13Z,16Z,19Z)); TG(16:1(9Z)/20:0/22:6(4Z,7Z,10Z,13Z,16Z,19Z)); TG(16:1(9Z)/20:0/O-18:0); TG(16:1(9Z)/22:0/16:1(9Z)); TG(16:1(9Z)/22:0/18:1(11Z)); TG(16:1(9Z)/22:0/18:1(9Z)); TG(16:1(9Z)/22:0/20:1(11Z)); TG(16:1(9Z)/22:0/20:3(5Z,8Z,11Z)); TG(16:1(9Z)/22:0/22:1(13Z)); TG(16:1(9Z)/22:0/24:1(15Z)); TG(16:1(9Z)/22:0/18:2(9Z,12Z)); TG(16:1(9Z)/22:0/18:3(6Z,9Z,12Z)); TG(16:1(9Z)/22:0/20:2n6); TG(16:1(9Z)/22:0/20:3n6); TG(16:1(9Z)/22:0/20:4(5Z,8Z,11Z,14Z)); TG(16:1(9Z)/22:0/22:2(13Z,16Z)); TG(16:1(9Z)/22:0/22:4(7Z,10Z,13Z,16Z)); TG(16:1(9Z)/22:0/22:5(4Z,7Z,10Z,13Z,16Z)); TG(16:1(9Z)/22:0/18:3(9Z,12Z,15Z)); TG(16:1(9Z)/22:0/18:4(6Z,9Z,12Z,15Z)); TG(16:1(9Z)/22:0/20:4(8Z,11Z,14Z,17Z)); TG(16:1(9Z)/22:0/20:5(5Z,8Z,11Z,14Z,17Z)); TG(16:1(9Z)/22:0/22:5(7Z,10Z,13Z,16Z,19Z)); TG(16:1(9Z)/22:0/22:6(4Z,7Z,10Z,13Z,16Z,19Z)); TG(16:1(9Z)/22:0/O-18:0); TG(16:1(9Z)/24:0/16:1(9Z)); TG(16:1(9Z)/24:0/18:1(11Z)); TG(16:1(9Z)/24:0/18:1(9Z)); TG(16:1(9Z)/24:0/20:1(11Z)); TG(16:1(9Z)/24:0/20:3(5Z,8Z,11Z)); TG(16:1(9Z)/24:0/22:1(13Z)); TG(16:1(9Z)/24:0/24:1(15Z)); TG(16:1(9Z)/24:0/18:2(9Z,12Z)); TG(16:1(9Z)/24:0/18:3(6Z,9Z,12Z)); TG(16:1(9Z)/24:0/20:2n6); TG(16:1(9Z)/24:0/20:3n6); TG(16:1(9Z)/24:0/20:4(5Z,8Z,11Z,14Z)); TG(16:1(9Z)/24:0/22:2(13Z,16Z)); TG(16:1(9Z)/24:0/22:4(7Z,10Z,13Z,16Z)); TG(16:1(9Z)/24:0/22:5(4Z,7Z,10Z,13Z,16Z)); TG(16:1(9Z)/24:0/18:3(9Z,12Z,15Z)); TG(16:1(9Z)/24:0/18:4(6Z,9Z,12Z,15Z)); TG(16:1(9Z)/24:0/20:4(8Z,11Z,14Z,17Z)); TG(16:1(9Z)/24:0/20:5(5Z,8Z,11Z,14Z,17Z)); TG(16:1(9Z)/24:0/22:5(7Z,10Z,13Z,16Z,19Z)); TG(16:1(9Z)/24:0/22:6(4Z,7Z,10Z,13Z,16Z,19Z)); TG(16:1(9Z)/24:0/O-18:0); TG(16:1(9Z)/14:1(9Z)/16:1(9Z)); TG(16:1(9Z)/14:1(9Z)/18:1(11Z)); TG(16:1(9Z)/14:1(9Z)/18:1(9Z)); TG(16:1(9Z)/14:1(9Z)/20:1(11Z)); TG(16:1(9Z)/14:1(9Z)/20:3(5Z,8Z,11Z)); TG(16:1(9Z)/14:1(9Z)/22:1(13Z)); TG(16:1(9Z)/14:1(9Z)/24:1(15Z)); TG(16:1(9Z)/14:1(9Z)/18:2(9Z,12Z)); TG(16:1(9Z)/14:1(9Z)/18:3(6Z,9Z,12Z)); TG(16:1(9Z)/14:1(9Z)/20:2n6); TG(16:1(9Z)/14:1(9Z)/20:3n6); TG(16:1(9Z)/14:1(9Z)/20:4(5Z,8Z,11Z,14Z)); TG(16:1(9Z)/14:1(9Z)/22:2(13Z,16Z)); TG(16:1(9Z)/14:1(9Z)/22:4(7Z,10Z,13Z,16Z)); TG(16:1(9Z)/14:1(9Z)/22:5(4Z,7Z,10Z,13Z,16Z)); TG(16:1(9Z)/14:1(9Z)/18:3(9Z,12Z,15Z)); TG(16:1(9Z)/14:1(9Z)/18:4(6Z,9Z,12Z,15Z)); TG(16:1(9Z)/14:1(9Z)/20:4(8Z,11Z,14Z,17Z)); TG(16:1(9Z)/14:1(9Z)/20:5(5Z,8Z,11Z,14Z,17Z)); TG(16:1(9Z)/14:1(9Z)/22:5(7Z,10Z,13Z,16Z,19Z))

Protein: Bile salt-activated lipase (gene CEL, UniProt P19835, HMDBP00241, locus 9q34.3); also called BAL, BSSL, Bile salt-stimulated lipase, Bucelipase, Carboxyl ester lipase, Cholesterol esterase, Pancreatic lysophospholipase, Sterol esterase (part 12 of 28)